BIN_10_SEED_model (joshamilton/Hamilton_acI_2017): Riboflavin metabolism
Organism: an organism or community that the file does not name
8 reactions and 5 genes.
The model file names no subsystems; reactions are grouped by the subsystem or pathway that their identifiers have in BiGG, VMH, KEGG or MetaCyc, so a group may be only a fragment of its pathway.

reaction | equation | compartment | EC | gene rule | PMID
5-amino-6-(5-phosphoribitylamino)uracil:NADP+ 1'-oxidoreductase | 5-Amino-6--5-phosphoribitylaminouracil + NADP ⇌ H+ + 5-Amino-6--5-phosphoribosylaminouracil + NADPH | cytosol_0 | 1.1.1.193 | BIN_10_CDS_2004 | -
GTP 7,8-8,9-dihydrolase (pyrophosphate-forming) | 3 H2O + GTP → 2,5-Diamino-6-(5'-phosphoribosylamino)-4-pyrimidineone + H+ + PPi + Formate | cytosol_0 | 3.5.4.25 | BIN_10_CDS_2006 | -
2,5-Diamino-6-hydroxy-4-(5-phosphoribosylamino)-pyrimidine | 2,5-Diamino-6-(5'-phosphoribosylamino)-4-pyrimidineone + H+ + H2O → 5-Amino-6--5-phosphoribosylaminouracil + NH3 | cytosol_0 | 3.5.4.26 | BIN_10_CDS_2004 and BIN_10_CDS_2004 | -
3,4-Dihydroxy-2-butanone 4-phosphate synthase | D-Ribulose5-phosphate → H+ + 3-4-dihydroxy-2-butanone4-phosphate + Formate | cytosol_0 | 4.1.99.12 | BIN_10_CDS_2006 and BIN_10_CDS_2006 | -
6,7-Dimethyl-8-(1-D-ribityl)lumazine:6,7-dimethyl-8-(1-D-ribityl) | 4--1-D-Ribitylamino-5-aminouracil + 3-4-dihydroxy-2-butanone4-phosphate ⇌ 6-7-Dimethyl-8--1-D-ribityllumazine + H+ + 2 H2O + Phosphate | cytosol_0 | 2.5.1.9 | BIN_10_CDS_2007 | -
6,7-Dimethyl-8-(1-D-ribityl)lumazine:6,7-dimethyl-8-(1-D-ribityl) | 2 6-7-Dimethyl-8--1-D-ribityllumazine → 4--1-D-Ribitylamino-5-aminouracil + Riboflavin | cytosol_0 | 2.5.1.9 | BIN_10_CDS_2005 | -
ATP:riboflavin 5'-phosphotransferase | ATP + Riboflavin ⇌ FMN + ADP | cytosol_0 | 2.7.1.26 | BIN_10_CDS_943 and BIN_10_CDS_943 | -
ATP:FMN adenylyltransferase | ATP + FMN → FAD + PPi | cytosol_0 | 2.7.7.2 | BIN_10_CDS_943 and BIN_10_CDS_943 | -